A KEGG organism pathway
Organism: Marinobacter flavimaris (Prokaryotes > Bacteria > other Gammaproteobacteria > Marinobacter)
Projected from a reference pathway through KEGG orthologs, so not all of it need apply to this organism.
Only part of this genome's gene assignments is listed here.

Reactions:
- Sulfate => Adenylyl sulfate. ATP + Sulfate <=> Diphosphate + Adenylyl sulfate (R00529, EC 2.7.7.4). Catalysed by sulfate adenylyltransferase subunit 1: cysN (ACGK9W_07510), cysN (ACGK9W_10200); sulfate adenylyltransferase subunit 2: cysD (ACGK9W_07505), cysD (ACGK9W_10195).
- Adenylyl sulfate => 3'-Phosphoadenylyl sulfate. ATP + Adenylyl sulfate <=> ADP + 3'-Phosphoadenylyl sulfate (R00509, EC 2.7.1.25). Catalysed by adenylylsulfate kinase: cysC (ACGK9W_07515).
- Thiosulfate => Sulfate. Thiosulfate + 5 H2O + 8 Ferricytochrome c <=> 2 Sulfate + 8 Ferrocytochrome c + 10 H+ (R10151). Catalysed by sulfane dehydrogenase subunit SoxC: soxC (ACGK9W_11325).
- Hydrogen sulfide => L-Cysteine. O-Acetyl-L-serine + Hydrogen sulfide <=> L-Cysteine + Acetate (R00897, EC 2.5.1.47). Catalysed by cysteine synthase: cysK (ACGK9W_15420).
- Links S,S-Dimethyl-beta-propiothetin and Acrylic acid + Dimethyl sulfide. S,S-Dimethyl-beta-propiothetin <=> Dimethyl sulfide + Acrylic acid (R02574, EC 4.4.1.3). Catalysed by dimethylpropiothetin dethiomethylase: ACGK9W_11695.

The pathway described above: Sulfur cycle - Marinobacter flavimaris
KEGG pathway mfli01320
Class: Pathway map

Sulfur is one of the six most common chemical elements CHNOPS that constitute living organisms. This map shows a biogeochemical cycle of sulfur compounds and how different microorganisms are responsible for chemical transformations under different environments including atmospheric, hydrospheric and lithospheric environments. Details of chemical reactions and responsible enzymes are shown in map00920 for Sulfur metabolism. Here chemical transformations are represented by KEGG modules, including sulfur reduction from elemental sulfur to hydrogen sulfide by sulfur-reducing bacteria and archaea, sulfide oxidation from hydrogen sulfide to elemental sulfur by sulfur-oxidizing phototrophs, sulfur oxidataion from thiosulfate to sulfate by sulfur-oxidizing chemotrophs, dissimilatory sulfate reduction by sulfate-reducing bacteria and archaea, and assimilatory sulfate reduction by both prokaryotes and eukaryotes excluding animals.

Modules complete in this genome:
- Cysteine biosynthesis, serine => cysteine (M00021)
